# Metabolic pathways - Rhinopithecus roxellana (golden snub-nosed monkey) (part 13 of 15)
KEGG pathway rro01100
Organism: Rhinopithecus roxellana (golden snub-nosed monkey) (Eukaryotes > Animals > Mammals > Primates)
Genes are placed on KEGG's reference pathway by orthology. The organism may not use every step.

[Further reactions]
  Acyl-[acyl-carrier protein] <=> trans-2,3-Dehydroacyl-[acyl-carrier protein]. Acyl-[acyl-carrier protein] + NADP+ <=> trans-2,3-Dehydroacyl-[acyl-carrier protein] + NADPH + H+ (R01404, EC 1.3.1.-). Catalysed by fatty acid synthase, animal type: FASN; mitochondrial enoyl-[acyl-carrier protein] reductase / trans-2-enoyl-CoA reductase: MECR.
  D-Xylose <=> D-Xylonolactone. D-Xylose + NADP+ <=> D-Xylonolactone + NADPH + H+ (R01430, EC 1.1.1.179). Catalysed by dihydrodiol dehydrogenase / D-xylose 1-dehydrogenase (NADP): DHDH (104666542).
  D-Xylose <=> Xylitol. Xylitol + NADP+ <=> D-Xylose + NADPH + H+ (R01431, EC 1.1.1.21). Catalysed by aldehyde reductase: 104657859, 104657860, 104657861, AKR1B1.
  Cob(I)alamin <=> Cobamide coenzyme. ATP + Cob(I)alamin <=> Triphosphate + Cobamide coenzyme (R01492, EC 2.5.1.17). Catalysed by cob(I)alamin adenosyltransferase: MMAB.
  Deoxycytidine <=> dCMP. dCMP + H2O <=> Deoxycytidine + Orthophosphate (R01664, EC 3.1.3.5, 3.1.3.89). Catalysed by 5'-nucleotidase: NT5C1A, NT5C2, NT5DC4, NT5C1B, NT5C; 5'-deoxynucleotidase: HDDC2; 5'-nucleotidase: NT5E.
  Deoxycytidine <=> dCMP. ATP + Deoxycytidine <=> ADP + dCMP (R01666, EC 2.7.1.74). Catalysed by deoxycitidine/deoxyadenosine/deoxyguanosine kinase: DCK.
  Butanoic acid <=> Butanoyl-CoA. ATP + Butanoic acid + CoA <=> AMP + Diphosphate + Butanoyl-CoA (R01176, EC 6.2.1.2). Catalysed by medium-chain acyl-CoA synthetase: 104678561, ACSM5 (104682073), ACSM2B (104682074), ACSM3 (104682078); medium-chain acyl-CoA ligase / lipoate-activating enzyme: ACSM1 (104682075).
  Pyridoxal <=> 4-Pyridoxate. Pyridoxal + Oxygen + H2O <=> 4-Pyridoxate + Hydrogen peroxide (R01709, EC 1.2.3.1). Catalysed by aldehyde oxidase: 104670351, 104670357, 104670457.
  Pyridoxal <=> Pyridoxamine. Pyridoxamine + H2O + Oxygen <=> Pyridoxal + Ammonia + Hydrogen peroxide (R01710, EC 1.4.3.5). Catalysed by pyridoxamine 5'-phosphate oxidase: PNPO.
  Pyridoxal <=> Pyridoxine. Pyridoxine + Oxygen <=> Pyridoxal + Hydrogen peroxide (R01711, EC 1.4.3.5). Catalysed by pyridoxamine 5'-phosphate oxidase: PNPO.
  D-Sorbitol <=> alpha-D-Glucose. D-Sorbitol + NADP+ <=> alpha-D-Glucose + NADPH + H+ (R01787, EC 1.1.1.21). Catalysed by aldehyde reductase: 104657859, 104657860, 104657861, AKR1B1.
  Sedoheptulose <=> Sedoheptulose 7-phosphate. ATP + Sedoheptulose <=> ADP + Sedoheptulose 7-phosphate (R01844, EC 2.7.1.14). Catalysed by sedoheptulokinase: SHPK (104677235).
  D-Glucosamine <=> D-Glucosamine 6-phosphate. ATP + D-Glucosamine <=> ADP + D-Glucosamine 6-phosphate (R01961, EC 2.7.1.1). Catalysed by hexokinase: HKDC1, HK1, HK2, HK3.
  Histamine <=> Imidazole-4-acetaldehyde. Histamine + Oxygen + H2O <=> Imidazole-4-acetaldehyde + Ammonia + Hydrogen peroxide (R02150, EC 1.4.3.22). Catalysed by diamine oxidase: AOC1.
  Imidazole-4-acetaldehyde <=> Imidazole-4-acetate. Imidazole-4-acetaldehyde + NAD+ + H2O <=> Imidazole-4-acetate + NADH + H+ (R04065, EC 1.2.1.3). Catalysed by aldehyde dehydrogenase (NAD+): ALDH3A2, ALDH1B1, ALDH2; aldehyde dehydrogenase family 9 member A1: ALDH9A1; aldehyde dehydrogenase family 7 member A1: ALDH7A1.
  Histamine <=> N-Methylhistamine. S-Adenosyl-L-methionine + Histamine <=> S-Adenosyl-L-homocysteine + N-Methylhistamine (R02155, EC 2.1.1.8). Catalysed by histamine N-methyltransferase: HNMT (104672066).
  N-Methylhistamine <=> Methylimidazole acetaldehyde. N-Methylhistamine + H2O + Oxygen <=> Methylimidazole acetaldehyde + Ammonia + Hydrogen peroxide (R04674, EC 1.4.3.22, 1.4.3.4). Catalysed by monoamine oxidase: MAOA, MAOB; diamine oxidase: AOC1.
  Methylimidazole acetaldehyde <=> Methylimidazoleacetic acid. Methylimidazole acetaldehyde + NAD+ + H2O <=> Methylimidazoleacetic acid + NADH + H+ (R04996, EC 1.2.1.5). Catalysed by aldehyde dehydrogenase (NAD(P)+): ALDH3A1, ALDH3B1, ALDH3B2.
  5alpha-Pregnane-3,20-dione <=> Progesterone. 5alpha-Pregnane-3,20-dione + NADP+ <=> Progesterone + NADPH + H+ (R02208, EC 1.3.1.22). Catalysed by 3-oxo-5-alpha-steroid 4-dehydrogenase 1: SRD5A1; 3-oxo-5-alpha-steroid 4-dehydrogenase 2: SRD5A2; 3-oxo-5-alpha-steroid 4-dehydrogenase 3 / polyprenol reductase: SRD5A3.
  Prostaglandin H2 <=> Prostaglandin G2. Prostaglandin H2 + Acceptor + H2O <=> Prostaglandin G2 + Reduced acceptor (R00073, EC 1.14.99.1). Catalysed by prostaglandin-endoperoxide synthase 1: PTGS1 (104655861); prostaglandin-endoperoxide synthase 2: PTGS2 (104664377).
  Prostaglandin G2 <=> Arachidonate. Arachidonate + 2 Oxygen <=> Prostaglandin G2 (R01590, EC 1.14.99.1). Catalysed by prostaglandin-endoperoxide synthase 1: PTGS1; prostaglandin-endoperoxide synthase 2: PTGS2.
  Arachidonate <=> Phosphatidylcholine. Phosphatidylcholine + H2O <=> 1-Acyl-sn-glycero-3-phosphocholine + Arachidonate (R01317, EC 3.1.1.4). Catalysed by secretory phospholipase A2: PLA2G3, PLA2G2F, PLA2G2D, PLA2G2C, PLA2G1B, PLA2G12B, PLA2G5, PLA2G2A, PLA2G2E, PLA2G12A, PLA2G10; phospholipase B1, membrane-associated: 104668467, 115894175; cytosolic phospholipase A2: PLA2G4A, PLA2G4F, PLA2G4B, PLA2G4E, PLA2G4D, PLA2G4C, 115897634; calcium-independent phospholipase A2: PLA2G6; HRAS-like suppressor 3: PLAAT2, PLAAT3.
  Arachidonate <=> 12(S)-HPETE. Arachidonate + Oxygen <=> 12(S)-HPETE (R01596, EC 1.13.11.31). Catalysed by arachidonate 12-lipoxygenase: ALOX12 (104673348), 104673354.
  12(S)-HPETE <=> Hepoxilin A3 (R07039, EC 5.4.4.7). Catalysed by hydroperoxy icosatetraenoate dehydratase/isomerase: ALOXE3 (104661680).
  12(S)-HPETE <=> Hepoxilin B3 (R07040, EC 5.4.4.7). Catalysed by hydroperoxy icosatetraenoate dehydratase/isomerase: ALOXE3.
  Arachidonate <=> 12(R)-HPETE. Arachidonate + Oxygen <=> 12(R)-HPETE (R07038, EC 1.13.11.-). Catalysed by arachidonate 12-lipoxygenase (R-type): ALOX12B (104661677).
  Arachidonate <=> 14,15-EET. Arachidonate + Oxygen + NADPH + H+ <=> 14,15-EET + NADP+ + H2O (R07048, EC 1.14.14.1, 1.14.14.-). Catalysed by cytochrome P450 family 2 subfamily C: 104664669, 104664684; cytochrome P450 family 2 subfamily J: 104668045; cytochrome P450 family 2 subfamily B6: 104676093, 104676096; cytochrome P450 family 2 subfamily C8: 104665592; cytochrome P450 family 2 subfamily C9: 104665355, 104666123.
  14,15-EET <=> 14,15-DHET. 14,15-EET + H2O <=> 14,15-DHET (R07108, EC 3.3.2.10). Catalysed by soluble epoxide hydrolase / lipid-phosphate phosphatase: EPHX2.
  Arachidonate <=> 11,12-EET. Arachidonate + Oxygen + NADPH + H+ <=> 11,12-EET + NADP+ + H2O (R07050, EC 1.14.14.1, 1.14.14.-). Catalysed by cytochrome P450 family 2 subfamily C: 104664669, 104664684; cytochrome P450 family 2 subfamily J: 104668045; cytochrome P450 family 2 subfamily B6: 104676093, 104676096; cytochrome P450 family 2 subfamily C8: 104665592; cytochrome P450 family 2 subfamily C9: 104665355, 104666123.
  11,12-EET <=> 11,12-DHET. 11,12-EET + H2O <=> 11,12-DHET (R07109, EC 3.3.2.10). Catalysed by soluble epoxide hydrolase / lipid-phosphate phosphatase: EPHX2.
  Arachidonate <=> 8,9-EET. Arachidonate + Oxygen + NADPH + H+ <=> 8,9-EET + NADP+ + H2O (R07051, EC 1.14.14.1, 1.14.14.-). Catalysed by cytochrome P450 family 2 subfamily C: 104664669, 104664684; cytochrome P450 family 2 subfamily J: 104668045; cytochrome P450 family 2 subfamily B6: 104676093, 104676096; cytochrome P450 family 2 subfamily C9: 104665355, 104666123.
  8,9-EET <=> 8,9-DHET. 8,9-EET + H2O <=> 8,9-DHET (R07110, EC 3.3.2.10). Catalysed by soluble epoxide hydrolase / lipid-phosphate phosphatase: EPHX2.
  Arachidonate <=> 5,6-EET. Arachidonate + Oxygen + NADPH + H+ <=> 5,6-EET + NADP+ + H2O (R07052, EC 1.14.14.1, 1.14.14.-). Catalysed by cytochrome P450 family 2 subfamily C: 104664669, 104664684; cytochrome P450 family 2 subfamily J: 104668045; cytochrome P450 family 2 subfamily B6: 104676093, 104676096.
  5,6-EET <=> 5,6-DHET. 5,6-EET + H2O <=> 5,6-DHET (R07111, EC 3.3.2.10). Catalysed by soluble epoxide hydrolase / lipid-phosphate phosphatase: EPHX2.
  Arachidonate <=> 8(S)-HPETE. Arachidonate + Oxygen <=> 8(S)-HPETE (R07053, EC 1.13.11.-). Catalysed by arachidonate 15-lipoxygenase (second type) / 8-lipoxygenase (S-type): ALOX15B (104661676).
  Prostaglandin H2 <=> Prostaglandin I2 (R02267, EC 5.3.99.4). Catalysed by prostacyclin synthase: PTGIS (104678532).
  Prostaglandin D2 <=> Prostaglandin H2. Prostaglandin H2 <=> Prostaglandin D2 (R02266, EC 5.3.99.2). Catalysed by prostaglandin-H2 D-isomerase: PTGDS (104669645); prostaglandin-H2 D-isomerase / glutathione transferase: HPGDS.
  Thromboxane A2 <=> Prostaglandin H2. Prostaglandin H2 <=> Thromboxane A2 (R02268, EC 5.3.99.5). Catalysed by thromboxane-A synthase: TBXAS1 (104656601).
  Nicotinamide-beta-riboside <=> Nicotinamide. Nicotinamide-beta-riboside + Orthophosphate <=> Nicotinamide + alpha-D-Ribose 1-phosphate (R02294, EC 2.4.2.1). Catalysed by purine-nucleoside phosphorylase: PNP.
  Nicotinamide-beta-riboside <=> Nicotinamide D-ribonucleotide. Nicotinamide D-ribonucleotide + H2O <=> Nicotinamide-beta-riboside + Orthophosphate (R02323, EC 3.1.3.5). Catalysed by 5'-nucleotidase: NT5C1A, NT5C2, NT5DC4, NT5C1B, NT5C; 5'-nucleotidase: NT5E.
  Nicotinamide D-ribonucleotide <=> NAD+. NAD+ + H2O <=> AMP + Nicotinamide D-ribonucleotide (R00103, EC 3.6.1.22, 3.6.1.9). Catalysed by ectonucleotide pyrophosphatase/phosphodiesterase family member 1/3: ENPP3, ENPP1; NAD+ diphosphatase: NUDT12, NUDT13.
  Nicotinamide D-ribonucleotide <=> NAD+. ATP + Nicotinamide D-ribonucleotide <=> Diphosphate + NAD+ (R00137, EC 2.7.7.1, 2.7.7.18). Catalysed by nicotinamide mononucleotide adenylyltransferase: NMNAT3, NMNAT1, NMNAT2.
  Nicotinamide D-ribonucleotide <=> Nicotinamide. Nicotinamide D-ribonucleotide + Diphosphate <=> Nicotinamide + 5-Phospho-alpha-D-ribose 1-diphosphate (R01271, EC 2.4.2.12). Catalysed by nicotinamide phosphoribosyltransferase: NAMPT (104676004).
  Nicotinamide-beta-riboside <=> Nicotinamide D-ribonucleotide. ATP + Nicotinamide-beta-riboside <=> ADP + Nicotinamide D-ribonucleotide (R02324, EC 2.7.1.22). Catalysed by nicotinamide/nicotinate riboside kinase: NMRK2, NMRK1.
  Bilirubin <=> Bilirubin beta-diglucuronide. 2 UDP-glucuronate + Bilirubin <=> 2 UDP + Bilirubin beta-diglucuronide (R02389, EC 2.4.1.17). Catalysed by glucuronosyltransferase: 104663543, 104664126, 104664128, 104664129, 104666351, 104666426, UGT2A3, 104667780, 104667781, 104668690, 115892746, 115893486, 115893526, 115896055.
  Bilirubin <=> Biliverdin. Bilirubin + NAD+ <=> Biliverdin + NADH + H+ (R02391, EC 1.3.1.24). Catalysed by biliverdin reductase: BLVRA (104676702); biliverdin reductase / flavin reductase: BLVRB (104676113).
  Bilirubin <=> Biliverdin. Bilirubin + NADP+ <=> Biliverdin + NADPH + H+ (R02393, EC 1.3.1.24). Catalysed by biliverdin reductase: BLVRA; biliverdin reductase / flavin reductase: BLVRB.
  Cysteamine <=> Hypotaurine. Cysteamine + Oxygen <=> Hypotaurine (R02467, EC 1.13.11.19). Catalysed by cysteamine dioxygenase: ADO (104655645).
  Deoxycytidine <=> Deoxyuridine. Deoxycytidine + H2O <=> Deoxyuridine + Ammonia (R02485, EC 3.5.4.5). Catalysed by cytidine deaminase: CDA; cytidine deaminase: CDADC1.
  Deoxyuridine <=> dUMP. ATP + Deoxyuridine <=> ADP + dUMP (R02099, EC 2.7.1.21). Catalysed by thymidine kinase: TK2, TK1.
  Deoxyuridine <=> dUMP. dUMP + H2O <=> Deoxyuridine + Orthophosphate (R02102, EC 3.1.3.5, 3.1.3.89). Catalysed by 5'-nucleotidase: NT5C1A, NT5C2, NT5DC4, NT5C1B, NT5C; 5'-deoxynucleotidase: HDDC2; 5'-nucleotidase: NT5E.
  Deoxyuridine <=> Uracil. Deoxyuridine + Orthophosphate <=> Uracil + 2-Deoxy-D-ribose 1-phosphate (R02484, EC 2.4.2.3, 2.4.2.4, 2.4.2.1). Catalysed by uridine phosphorylase: UPP2, UPP1; thymidine phosphorylase: TYMP; purine-nucleoside phosphorylase: PNP.
  (R)-Lactaldehyde <=> Methylglyoxal. (R)-Lactaldehyde + NAD+ <=> Methylglyoxal + NADH + H+ (R02527, EC 1.1.1.79). Catalysed by glyoxylate/hydroxypyruvate reductase: GRHPR.
  (R)-S-Lactoylglutathione <=> Methylglyoxal. (R)-S-Lactoylglutathione <=> Glutathione + Methylglyoxal (R02530, EC 4.4.1.5). Catalysed by lactoylglutathione lyase: GLO1 (104682900), 115897532.
  Prostaglandin F2alpha <=> Prostaglandin E2. Prostaglandin F2alpha + NADP+ <=> Prostaglandin E2 + NADPH + H+ (R02581, EC 1.1.1.184, 1.1.1.189). Catalysed by carbonyl reductase 1: 104680046; carbonyl reductase 3: CBR3 (104679833).
  Prostaglandin E2 <=> Prostaglandin H2. Prostaglandin H2 <=> Prostaglandin E2 (R02265, EC 5.3.99.3). Catalysed by microsomal prostaglandin-E synthase 2: PTGES2 (104665862); microsomal prostaglandin-E synthase 1: PTGES (104660539); cytosolic prostaglandin-E synthase: PTGES3 (104673662).
  N-Trimethyl-2-aminoethylphosphonate <=> CMP-N-trimethyl-2-aminoethylphosphonate. CTP + N-Trimethyl-2-aminoethylphosphonate <=> Diphosphate + CMP-N-trimethyl-2-aminoethylphosphonate (R02590, EC 2.7.7.15). Catalysed by choline-phosphate cytidylyltransferase: PCYT1B, PCYT1A.
  CMP-N-trimethyl-2-aminoethylphosphonate <=> Diacylglyceryl-N-trimethyl-2-aminoethylphosphonate. CMP-N-trimethyl-2-aminoethylphosphonate + 1,2-Diacyl-sn-glycerol <=> CMP + Diacylglyceryl-N-trimethyl-2-aminoethylphosphonate (R04922, EC 2.7.8.2). Catalysed by diacylglycerol cholinephosphotransferase: CHPT1; choline/ethanolamine phosphotransferase: CEPT1.
  beta-D-Fructose 2,6-bisphosphate <=> beta-D-Fructose 6-phosphate. beta-D-Fructose 2,6-bisphosphate + H2O <=> beta-D-Fructose 6-phosphate + Orthophosphate (R02731, EC 3.1.3.46). Catalysed by 6-phosphofructo-2-kinase / fructose-2,6-biphosphatase 3: PFKFB3 (104664848); fructose-2,6-bisphosphatase: TIGAR (104658981).
  beta-D-Fructose 6-phosphate <=> alpha-D-Glucose 6-phosphate. alpha-D-Glucose 6-phosphate <=> beta-D-Fructose 6-phosphate (R02740, EC 5.3.1.9). Catalysed by glucose-6-phosphate isomerase: GPI, 104682438.
  2-Deoxy-D-ribose 1-phosphate <=> 2-Deoxy-D-ribose 5-phosphate (R02749, EC 5.4.2.7). Catalysed by phosphoglucomutase / phosphopentomutase: PGM2.
  2-Deoxy-D-ribose 5-phosphate <=> D-Glyceraldehyde 3-phosphate. 2-Deoxy-D-ribose 5-phosphate <=> D-Glyceraldehyde 3-phosphate + Acetaldehyde (R01066, EC 4.1.2.4). Catalysed by deoxyribose-phosphate aldolase: DERA (104666401).
  2-Deoxy-D-ribose 5-phosphate <=> Deoxyribose. 2-Deoxy-D-ribose 5-phosphate + ADP <=> Deoxyribose + ATP (R02750, EC 2.7.1.15). Catalysed by ribokinase: RBKS.
  3-Oxoacyl-[acyl-carrier protein] <=> (3R)-3-Hydroxyacyl-[acyl-carrier protein]. (3R)-3-Hydroxyacyl-[acyl-carrier protein] + NADP+ <=> 3-Oxoacyl-[acyl-carrier protein] + NADPH + H+ (R02767, EC 1.1.1.-). Catalysed by carbonyl reductase 4 / 3-oxoacyl-[acyl-carrier protein] reductase beta subunit: CBR4.
  (3R)-3-Hydroxyacyl-[acyl-carrier protein] <=> trans-2,3-Dehydroacyl-[acyl-carrier protein]. (3R)-3-Hydroxyacyl-[acyl-carrier protein] <=> trans-2,3-Dehydroacyl-[acyl-carrier protein] + H2O (R10208, EC 4.2.1.-). Catalysed by 3-hydroxyacyl-thioester dehydratase, animal type: HTD2.
  P1,P4-Bis(5'-xanthosyl) tetraphosphate <=> XTP. P1,P4-Bis(5'-xanthosyl) tetraphosphate + H2O <=> XTP + Xanthosine 5'-phosphate (R02805, EC 3.6.1.17). Catalysed by bis(5'-nucleosidyl)-tetraphosphatase: NUDT2.
  XTP <=> Xanthosine 5'-phosphate. XTP + H2O <=> Xanthosine 5'-phosphate + Diphosphate (R02720, EC 3.6.1.66). Catalysed by XTP/dITP diphosphohydrolase: ITPA.
  21-Deoxycortisol <=> Cortisol. 21-Deoxycortisol + [Reduced NADPH---hemoprotein reductase] + Oxygen <=> Cortisol + [Oxidized NADPH---hemoprotein reductase] + H2O (R02838, EC 1.14.14.16). Catalysed by steroid 21-monooxygenase: 104674109.
  5-Hydroxyindoleacetaldehyde <=> Serotonin. Serotonin + H2O + Oxygen <=> 5-Hydroxyindoleacetaldehyde + Ammonia + Hydrogen peroxide (R02908, EC 1.4.3.4). Catalysed by monoamine oxidase: MAOA, MAOB.
  Pantetheine <=> Pantetheine 4'-phosphate. ATP + Pantetheine <=> ADP + Pantetheine 4'-phosphate (R02971, EC 2.7.1.33). Catalysed by type II pantothenate kinase: PANK3, PANK2, PANK1.
  Pantetheine <=> Pantothenate. Pantetheine + H2O <=> Pantothenate + Cysteamine (R02973, EC 3.5.1.92). Catalysed by pantetheine hydrolase: VNN2 (104657993), 104657995, 104657997.
  Leukotriene B4 <=> Leukotriene A4. Leukotriene A4 + H2O <=> Leukotriene B4 (R03057, EC 3.3.2.6). Catalysed by leukotriene-A4 hydrolase: LTA4H (104678572).
  Leukotriene A4 <=> 5(S)-HPETE. 5(S)-HPETE <=> Leukotriene A4 + H2O (R03058, EC 1.13.11.34). Catalysed by arachidonate 5-lipoxygenase: ALOX5 (104678173).
  5(S)-HPETE <=> Arachidonate. Arachidonate + Oxygen <=> 5(S)-HPETE (R01595, EC 1.13.11.34). Catalysed by arachidonate 5-lipoxygenase: ALOX5.
  5(S)-HPETE <=> 5(S)-HETE. 2 Glutathione + 5(S)-HPETE <=> Glutathione disulfide + 5(S)-HETE + H2O (R07034, EC 1.11.1.12). Catalysed by phospholipid-hydroperoxide glutathione peroxidase: GPX4.
  Leukotriene C4 <=> Leukotriene A4. Leukotriene A4 + Glutathione <=> Leukotriene C4 (R03059, EC 4.4.1.20). Catalysed by leukotriene-C4 synthase: LTC4S (104676203).
  3-Mercaptolactate <=> Mercaptopyruvate. 3-Mercaptolactate + NAD+ <=> Mercaptopyruvate + NADH + H+ (R03104, EC 1.1.1.27). Catalysed by L-lactate dehydrogenase: 104654583, 104657046, 104657497, LDHB, 104667485, 104667647, 104667649, LDHAL6A, 104667673, 104669589, LDHAL6B, 104670932, 104678767, 104682736, 115894908.
  N-Formyl-L-aspartate <=> L-Aspartate. N-Formyl-L-aspartate + H2O <=> Formate + L-Aspartate (R00526, EC 3.5.1.15). Catalysed by aspartoacylase: ASPA.
  4-Trimethylammoniobutanal <=> 4-Trimethylammoniobutanoate. 4-Trimethylammoniobutanal + NAD+ + H2O <=> 4-Trimethylammoniobutanoate + NADH + H+ (R03283, EC 1.2.1.3, 1.2.1.47). Catalysed by aldehyde dehydrogenase (NAD+): ALDH3A2, ALDH1B1, ALDH2; aldehyde dehydrogenase family 9 member A1: ALDH9A1; aldehyde dehydrogenase family 7 member A1: ALDH7A1.
  4-Trimethylammoniobutanoate <=> Carnitine. 4-Trimethylammoniobutanoate + 2-Oxoglutarate + Oxygen <=> Carnitine + Succinate + CO2 (R02397, EC 1.14.11.1). Catalysed by gamma-butyrobetaine dioxygenase: BBOX1 (104671120).
  D-myo-Inositol 1,3-bisphosphate <=> Inositol 1-phosphate. D-myo-Inositol 1,3-bisphosphate + H2O <=> Inositol 1-phosphate + Orthophosphate (R03330, EC 3.1.3.64). Catalysed by myotubularin: MTM1.
  Protein lysine <=> Procollagen 5-hydroxy-L-lysine. Protein lysine + 2-Oxoglutarate + Oxygen <=> Procollagen 5-hydroxy-L-lysine + Succinate + CO2 (R03376, EC 1.14.11.4). Catalysed by procollagen-lysine,2-oxoglutarate 5-dioxygenase 1: PLOD1 (104657553); procollagen-lysine,2-oxoglutarate 5-dioxygenase 2: PLOD2 (104662391); lysyl hydroxylase/galactosyltransferase/glucosyltransferase: PLOD3 (104681188).
  Procollagen 5-hydroxy-L-lysine <=> 5-(D-Galactosyloxy)-L-lysine-procollagen. UDP-alpha-D-galactose + Procollagen 5-hydroxy-L-lysine <=> UDP + 5-(D-Galactosyloxy)-L-lysine-procollagen (R03380, EC 2.4.1.50). Catalysed by collagen beta-1,O-galactosyltransferase: COLGALT1 (104660965), COLGALT2 (104666808); lysyl hydroxylase/galactosyltransferase/glucosyltransferase: PLOD3.
  L-Hydroxylysine <=> 5-Phosphooxy-L-lysine. GTP + L-Hydroxylysine <=> GDP + 5-Phosphooxy-L-lysine (R03378, EC 2.7.1.81). Catalysed by hydroxylysine kinase: HYKK (104677979).
  5-Phosphooxy-L-lysine <=> L-2-Aminoadipate 6-semialdehyde. 5-Phosphooxy-L-lysine + H2O <=> L-2-Aminoadipate 6-semialdehyde + Ammonia + Orthophosphate (R10270, EC 4.2.3.134). Catalysed by 5-phosphonooxy-L-lysine phospho-lyase: PHYKPL (104661301).
  1-(1-Alkenyl)-sn-glycero-3-phosphoethanolamine <=> sn-Glycero-3-phosphoethanolamine. 1-(1-Alkenyl)-sn-glycero-3-phosphoethanolamine + H2O <=> Aldehyde + sn-Glycero-3-phosphoethanolamine (R03415, EC 3.3.2.2). Catalysed by alkenylglycerophosphocholine hydrolase: TMEM86A (104667658), TMEM86B (104674761).
  N6,N6,N6-Trimethyl-L-lysine <=> (3S)-3-Hydroxy-N6,N6,N6-trimethyl-L-lysine. N6,N6,N6-Trimethyl-L-lysine + 2-Oxoglutarate + Oxygen <=> (3S)-3-Hydroxy-N6,N6,N6-trimethyl-L-lysine + Succinate + CO2 (R03451, EC 1.14.11.8). Catalysed by trimethyllysine dioxygenase: TMLHE (104662412).
  1D-myo-Inositol 3,4,5,6-tetrakisphosphate <=> 1D-myo-Inositol 1,3,4,5,6-pentakisphosphate. ATP + 1D-myo-Inositol 3,4,5,6-tetrakisphosphate <=> ADP + 1D-myo-Inositol 1,3,4,5,6-pentakisphosphate (R03479, EC 2.7.1.134). Catalysed by inositol-1,3,4-trisphosphate 5/6-kinase / inositol-tetrakisphosphate 1-kinase: ITPK1.
  Phylloquinone <=> Vitamin K1 epoxide. Phylloquinone + Oxidized dithiothreitol + H2O <=> Vitamin K1 epoxide + Dithiothreitol (R03511, EC 1.17.4.4). Catalysed by vitamin-K-epoxide reductase (warfarin-sensitive): VKORC1 (104661567), 104678399, VKORC1L1 (104678964).
  Vitamin K1 epoxide <=> Phylloquinol. Gla protein + Vitamin K1 epoxide + H2O <=> Gla protein precursor + Phylloquinol + CO2 + Oxygen (R05144, EC 4.1.1.90). Catalysed by vitamin K-dependent gamma-carboxylase: GGCX (104677047).
  2-Hydroxyglutarate <=> 2-Oxoglutarate. 2-Hydroxyglutarate + FAD <=> 2-Oxoglutarate + FADH2 (R03534, EC 1.1.99.2). Catalysed by 2-hydroxyglutarate dehydrogenase: L2HGDH (104682749).
  Carbamate <=> Carbamoyl phosphate. ATP + Carbamate <=> ADP + Carbamoyl phosphate (R01395, EC 6.3.5.5). Catalysed by carbamoyl-phosphate synthase / aspartate carbamoyltransferase / dihydroorotase: CAD.
  L-Selenocysteine <=> L-Alanine + Hydrogen selenide. L-Selenocysteine + Reduced acceptor <=> Hydrogen selenide + L-Alanine + Acceptor (R03599, EC 4.4.1.16). Catalysed by selenocysteine lyase: SCLY (104658042).
  Hydrogen selenide <=> Selenophosphoric acid. ATP + Hydrogen selenide + H2O <=> AMP + Selenophosphoric acid + Orthophosphate (R03595, EC 2.7.9.3). Catalysed by selenide, water dikinase: SEPHS1 (104664459), SEPHS2 (104681587).
  Selenophosphoric acid <=> L-Selenocysteinyl-tRNA(Sec). O-Phosphoseryl-tRNA(Sec) + Selenophosphoric acid + H2O <=> L-Selenocysteinyl-tRNA(Sec) + 2 Orthophosphate (R08224, EC 2.9.1.2). Catalysed by O-phospho-L-seryl-tRNASec:L-selenocysteinyl-tRNA synthase: SEPSECS (104662083).
  (9Z,11E)-(13S)-13-Hydroperoxyoctadeca-9,11-dienoic acid <=> Linoleate. Linoleate + Oxygen <=> (9Z,11E)-(13S)-13-Hydroperoxyoctadeca-9,11-dienoic acid (R03626, EC 1.13.11.33). Catalysed by arachidonate 15-lipoxygenase: 104673354, ALOX15 (104677212).
  Linoleate <=> Phosphatidylcholine. Phosphatidylcholine + H2O <=> 1-Acyl-sn-glycero-3-phosphocholine + Linoleate (R07064, EC 3.1.1.4). Catalysed by secretory phospholipase A2: PLA2G3, PLA2G2F, PLA2G2D, PLA2G2C, PLA2G1B, PLA2G12B, PLA2G5, PLA2G2A, PLA2G2E, PLA2G12A, PLA2G10; phospholipase B1, membrane-associated: 104668467, 115894175; cytosolic phospholipase A2: PLA2G4A, PLA2G4F, PLA2G4B, PLA2G4E, PLA2G4D, PLA2G4C, 115897634; calcium-independent phospholipase A2: PLA2G6; HRAS-like suppressor 3: PLAAT2, PLAAT3.
  Glutaminyl-tRNA <=> L-Glutamine. ATP + L-Glutamine + tRNA(Gln) <=> AMP + Diphosphate + Glutaminyl-tRNA (R03652, EC 6.1.1.18). Catalysed by glutaminyl-tRNA synthetase: QARS1 (104667541).
  L-Dopachrome <=> 5,6-Dihydroxyindole-2-carboxylate (R03673, EC 5.3.3.12). Catalysed by dopachrome tautomerase: DCT (104658800).
  5,6-Dihydroxyindole-2-carboxylate <=> 5,6-Indolequinone-2-carboxylic acid. 2 5,6-Dihydroxyindole-2-carboxylate + Oxygen <=> 2 5,6-Indolequinone-2-carboxylic acid + 2 H2O (R08965, EC 1.14.18.-). Catalysed by tyrosinase-related protein 1: TYRP1 (104677984).
  5,6-Dihydroxyindole <=> Indole-5,6-quinone. 2 5,6-Dihydroxyindole + Oxygen <=> 2 Indole-5,6-quinone + 2 H2O (R04884, EC 1.14.18.1). Catalysed by tyrosinase: TYR.
  2-Dehydro-3-deoxy-L-fuconate <=> L-Fuconate. L-Fuconate <=> 2-Dehydro-3-deoxy-L-fuconate + H2O (R03688, EC 4.2.1.68). Catalysed by L-fuconate dehydratase: ENOSF1 (104655472).
  Aminoacetone <=> Methylglyoxal. Aminoacetone + H2O + Oxygen <=> Methylglyoxal + Ammonia + Hydrogen peroxide (R02529, EC 1.4.3.21, 1.4.3.4). Catalysed by monoamine oxidase: MAOA, MAOB; primary-amine oxidase: 104679997, AOC3, AOC2.
  Linoleoyl-CoA <=> gamma-Linolenoyl-CoA. Linoleoyl-CoA + 2 Ferrocytochrome b5 + Oxygen + 2 H+ <=> gamma-Linolenoyl-CoA + 2 Ferricytochrome b5 + 2 H2O (R03814, EC 1.14.19.3). Catalysed by acyl-CoA 6-desaturase (Delta-6 desaturase): FADS2 (104679373).
  Phylloquinone <=> Phylloquinol. Phylloquinone + NADH + H+ <=> Phylloquinol + NAD+ (R03816, EC 1.6.5.2). Catalysed by NAD(P)H dehydrogenase (quinone): NQO1.
  Tryparedoxin <=> Tryparedoxin disulfide. 2'-Deoxyribonucleoside diphosphate + Tryparedoxin disulfide + H2O <=> Ribonucleoside diphosphate + Tryparedoxin (R08363, EC 1.17.4.1). Catalysed by ribonucleoside-diphosphate reductase subunit M1: RRM1; ribonucleoside-diphosphate reductase subunit M2: RRM2B, RRM2.
  Protein lysine <=> Protein N6-methyl-L-lysine. Protein lysine + S-Adenosyl-L-methionine <=> Protein N6-methyl-L-lysine + S-Adenosyl-L-homocysteine (R03875, EC 2.1.1.354, 2.1.1.355, 2.1.1.356, 2.1.1.357, 2.1.1.359, 2.1.1.360, 2.1.1.361, 2.1.1.364, 2.1.1.367, 2.1.1.370, 2.1.1.371, 2.1.1.60). Catalysed by [histone H3]-lysine9 N-methyltransferase (ecotropic virus integration site 1 protein): MECOM (104677766); [histone H3]-lysine4 N-trimethyltransferase ASH1L: ASH1L (104659604); [histone H3]-lysine4 N-trimethyltransferase MLL1: KMT2A (104665589); [histone H3]-lysine4 N-trimethyltransferase MLL2: KMT2D (104679726); [histone H3]-lysine4 N-trimethyltransferase MLL3: KMT2C (104678716); [histone H3]-lysine4 N-trimethyltransferase MLL5: KMT2E (104675848); [histone H3]-lysine9 N-trimethyltransferase SUV39H: SUV39H1 (104660660), SUV39H2 (104664471); [histone H3]-lysine9 N-trimethyltransferase EHMT: EHMT1 (104669606), EHMT2 (104678126); [histone H3]-lysine4 N-trimethyltransferase SETD1: SETD1A (104661596), SETD1B (104666361); [histone H3]-lysine36 N-trimethyltransferase: SETD2 (104671311); [histone H3]-lysine36 N-dimethyltransferase NSD2: NSD2 (104678937); [histone H3]-lysine4 N-dimethyltransferase / [histone H3]-lysine27 N-dimethyltransferase: NSD3 (104679642); [histone H3]-lysine4/36 N-trimethyltransferase SMYD: SMYD2 (104669844), SMYD1 (104674171), SMYD3 (104676513); [histone H3]-lysine79 N-trimethyltransferase: DOT1L (104671393); [histone H4]-lysine20 N-methyltransferase SETD8: KMT5A (104666320); [histone H3]-lysine27 N-trimethyltransferase EZH2: EZH2 (104667012); [histone H3]-lysine4 N-methyltransferase: SETD7 (104654337); [histone H3]-lysine9 N-trimethyltransferase PRDM2: PRDM2 (104674046); [histone H3]-lysine36 N-dimethyltransferase SETMAR: 104664288; [histone H3]-lysine4 N-trimethyltransferase MLL4: KMT2B (104667085); [histone H3]-lysine36 N-dimethyltransferase NSD1: NSD1 (104680450); [histone H3]-lysine27 N-trimethyltransferase EZH1: EZH1 (104680126); [histone H3]-lysine9 N-trimethyltransferase SETDB2: SETDB2 (104662745); calmodulin-lysine N-methyltransferase: CAMKMT (104656810); [histone H4]-lysine20 N-methyltransferase PRDM6: PRDM6 (104660930); [histone H3]-lysine4 N-trimethyltransferase PRDM7/9: PRDM7 (104674292), 104677903; [histone H3]-lysine9 N-methyltransferase: PRDM16 (104661346).
